One subsystem of B_producta (DriesClose/Validation-PaRMMoSaHN), a genome-scale metabolic model of an organism or community that the file does not name: 14 reactions and 11 genes.

reaction | equation | compartment | EC | gene rule | PMID
glutamate racemase | L-Glutamate <-> D-Glutamate | cytosol | 5.1.1.3 | OCPOBL_22020 | -
UDP-N-acetylmuramoyl-L-alanine:D-glutamate ligase(ADP-forming) | ATP + D-Glutamate + UDP-N-acetylmuramoyl-L-alanine -> Phosphate + H+ + ADP + UDP-N-acetylmuramoyl-L-alanyl-D-glutamate | cytosol | 6.3.2.9 | OCPOBL_02175 | -
UDP-N-acetylmuramoyl-L-alanyl-D-glutamate:(L)-meso-2,6-diaminoheptanedioate gamma-ligase (ADP-forming) | ATP + meso-2,6-Diaminopimelate + UDP-N-acetylmuramoyl-L-alanyl-D-glutamate -> Phosphate + H+ + ADP + UDP-N-acetylmuramoyl-L-alanyl-D-gamma-glutamyl-meso-2-6-diaminopimelate | cytosol | 6.3.2.13 | OCPOBL_02075 | -
UDP-N-acetylmuramoyl-L-alanyl-D-glutamyl-meso-2,6-diaminoheptanedioate:D-alanyl-D-alanine ligase(ADP-forming) | ATP + Ala-Ala + UDP-N-acetylmuramoyl-L-alanyl-D-gamma-glutamyl-meso-2-6-diaminopimelate -> Phosphate + H+ + ADP + UDP-N-acetylmuramoyl-L-alanyl-D-glutamyl-6-carboxy-L-lysyl-D-alanyl- D-alanine | cytosol | 6.3.2.10 | OCPOBL_21800 | -
UDP-N-acetylmuramoyl-L-alanyl-gamma-D-glutamyl-meso-2,6-diaminopimeloyl-D-alanyl-D-alanine:undecaprenyl-phosphate phospho-N-acetylmuramoyl-pentapeptide-transferase | Undecaprenylphosphate + UDP-N-acetylmuramoyl-L-alanyl-D-glutamyl-6-carboxy-L-lysyl-D-alanyl- D-alanine <-> UMP + Undecaprenyl-diphospho-N-acetylmuramoyl-L-alanyl-D-glutamyl-meso-2-6-diaminopimeloyl-D-alanyl-D-alanine | cytosol | 2.7.8.13 | OCPOBL_02170 | -
UDPMurAc(oyl-L-Ala-D-gamma-Glu-L-Lys-D-Ala-D-Ala):undecaprenyl-phosphate phospho-N-acetylmuramoyl-pentapeptide-transferase | Undecaprenylphosphate + UDPMurAc(oyl-L-Ala-D-gamma-Glu-L-Lys-D-Ala-D-Ala) <-> UMP + MurAc(oyl-L-Ala-D-gamma-Glu-L-Lys-D-Ala-D-Ala)-diphospho- undecaprenol | cytosol | 2.7.8.13 | OCPOBL_02170 | -
UDP-N-acetyl-D-glucosamine:N-acetyl-alpha-D-muramyl(oyl-L-Ala-gamma-D-Glu-L-Lys-D-Ala-D-Ala)-diphosphoundecaprenol 4-beta-N-acetylglucosaminlytransferase | UDP-N-acetylglucosamine + MurAc(oyl-L-Ala-D-gamma-Glu-L-Lys-D-Ala-D-Ala)-diphospho- undecaprenol <-> UDP + Undecaprenyl-diphospho-N-acetylmuramoyl-(N-acetylglucosamine)-L-alanyl-gamma-D-glutamyl-L-lysyl-D-alanyl-D-alanine | cytosol | 2.4.1.227 | OCPOBL_16940 | -
UDP-N-acetyl-D-glucosamine:undecaprenyl-diphospho-N-acetylmuramoyl-L-alanyl-gamma-D-glutamyl-meso-2,6-diaminopimeloyl-D-alanyl-D-alanine 4-beta-N-acetylglucosaminlytransferase | UDP-N-acetylglucosamine + Undecaprenyl-diphospho-N-acetylmuramoyl-L-alanyl-D-glutamyl-meso-2-6-diaminopimeloyl-D-alanyl-D-alanine <-> UDP + Undecaprenyl-diphospho-N-acetylmuramoyl--N-acetylglucosamine-L-ala-D-glu-meso-2-6-diaminopimeloyl-D-ala-D-ala | cytosol | 2.4.1.227 | OCPOBL_16940 | -
Phosphoenolpyruvate:UDP-N-acetyl-D-glucosamine 1-carboxyvinyl-transferase | Phosphoenolpyruvate + UDP-N-acetylglucosamine -> Phosphate + UDP-N-acetylglucosamine enolpyruvate | cytosol | 2.5.1.7 | OCPOBL_02185 or OCPOBL_18440 | -
UDP-N-acetylmuramate:NADP+ oxidoreductase | H+ + NADH + UDP-N-acetylglucosamine enolpyruvate -> NAD + UDP-MurNAc | cytosol | 1.3.1.98, 1.1.1.158 | OCPOBL_24645 | -
UDP-N-acetylmuramate:L-alanine ligase (ADP-forming) | ATP + L-Alanine + UDP-MurNAc -> Phosphate + H+ + ADP + UDP-N-acetylmuramoyl-L-alanine | cytosol | 6.3.2.8 | OCPOBL_22150 | -
UDP-N-acetylmuramate:NADP+ oxidoreductase | H+ + NADPH + UDP-N-acetylglucosamine enolpyruvate -> NADP + UDP-MurNAc | cytosol | 1.3.1.98, 1.1.1.158 | OCPOBL_24645 | -
D-AlanineD-Alanine ligase (ADP-forming) | ATP + 2 D-Alanine -> Phosphate + H+ + ADP + Ala-Ala | cytosol | 6.3.2.4 | OCPOBL_21795 | -
UDP-N-acetylmuramoyl-L-alanyl-D-glutamyl-L-lysine:alanyl-D-alanine ligase (ADP-forming) | ATP + Ala-Ala + UDP-N-acetylmuramoyl-L-alanyl-D-glutamyl-L-lysine -> Phosphate + H+ + ADP + UDP-N-acetylmuramoyl-L-alanyl-D-glutamyl-L-lysyl-D-alanyl-D-alanine | cytosol | 6.3.2.10 | OCPOBL_21800 | -

Subsystem: PEPTIDOGLYCANSYN-PWY2